A KEGG organism pathway
Organism: Serratia sp. FS14 (Prokaryotes > Bacteria > Enterobacteria > Serratia)
Derived from the reference map by orthology, which does not show that the pathway is active here.

Reactions
  L-Methionine => S-Adenosyl-L-methionine. Orthophosphate + Diphosphate + S-Adenosyl-L-methionine <=> ATP + L-Methionine + H2O (R00177, EC 2.5.1.6). Catalysed by S-adenosylmethionine synthetase: L085_08085.
  cis-beta-D-Glucosyl-2-hydroxycinnamate => cis-2-Hydroxycinnamate. cis-beta-D-Glucosyl-2-hydroxycinnamate + H2O <=> cis-2-Hydroxycinnamate + D-Glucose (R04998, EC 3.2.1.21). Catalysed by beta-glucosidase: L085_21720.
  3-Dehydroshikimate => 3,5-Dehydroshikimate. 3-Dehydroshikimate + NADP+ <=> 3,5-Dehydroshikimate + NADPH + H+ (R12885, EC 1.1.1.25). Catalysed by shikimate dehydrogenase: aroE (L085_02570).

Compounds on the reference map, across all species
S-Adenosyl-L-methionine; Acetyl-CoA; Oxaloacetate; L-Aspartate; L-Methionine; Phosphoenolpyruvate; L-Tryptophan; L-Phenylalanine; L-Tyrosine; Malonyl-CoA; Anthranilate; Agmatine; p-Coumaroyl-CoA; Chorismate; Prephenate; Caffeoyl-CoA; Geranylgeranyl diphosphate; Feruloyl-CoA; trans-Cinnamate; trans,trans-Farnesyl diphosphate; Indole; Shikimate; Coniferyl alcohol; Squalene; Bergaptol; Xanthotoxol; (S)-2,3-Epoxysqualene; 1-O-Galloyl-beta-D-glucose; 3-(2-Hydroxyphenyl)propanoate; Gallate; Scopolin; Bergapten; Scopoletin; trans-2-Hydroxycinnamate; Xanthotoxin; Isopimpinellin; Dihydrocoumarin; 3-Dehydroshikimate; 5-Hydroxyxanthotoxin; Indoleglycerol phosphate; p-Coumaroylagmatine; Pentagalloylglucose; DIMBOA-glucoside; trans-beta-D-Glucosyl-2-hydroxycinnamate; Nicotianamine; (+)-Pinoresinol; cis-2-Hydroxycinnamate; cis-beta-D-Glucosyl-2-hydroxycinnamate; Coumarin; Zeaxanthin; Dronabinol; Cannabidiol; Gramine; Hordatine A; Hordatine B; Crocetin; Crocin; beta-Amyrin; Echinocystic acid; Ginsenoside Rg1; Quillaic acid; Angelicin; Esculetin; Fraxetin; Marmesin; Psoralen; Scoparone; Umbelliferone; Deoxypodophyllotoxin; Dihydroanhydropodorhizol; Lariciresinol; Matairesinol; Cannabidiolic acid; Podophyllotoxin; 3-Hydroxyindolin-2-one; Indolin-2-one; 2'-Deoxymugineic acid; 3''-Deamino-3''-oxonicotianamine; Mugineic acid; 3-Epihydroxymugineic acid; 3-Epihydroxy-2'-deoxymugineic acid; HBOA; DIBOA; DIBOA-glucoside; Picrocrocin; Safranal; Oleanolic acid; trans-Crocetin (beta-D-glucosyl) (beta-D-gentibiosyl) ester; TRIBOA-glucoside; Isoscopoletin; Osthenol; Demethylsuberosin; Secoisolariciresinol; Feruloylagmatine; (+)-Columbianetin; Crocetin dialdehyde; (3S)-3-Hydroxycyclocitral; Dammarenediol-II; beta-D-Glucosyl crocetin; Bis(beta-D-glucosyl) crocetin; beta-D-Gentiobiosyl crocetin; Cannabigerolate; 3,5,7-Trioxododecanoyl-CoA; 2,4-Dihydroxy-6-pentylbenzoate; (-)-Lariciresinol; (-)-Pinoresinol; (+)-Secoisolariciresinol; Ginsenoside Rb1; Protopanaxadiol; Protopanaxatriol; Ginsenoside Rd; Ginsenoside Rg3; Ginsenoside F2; Ginsenoside F1; beta-Citraurin; Bursehernin; (-)-5'-Demethylyatein; Pluviatolide; 6-Hydroxyferuloyl-CoA; 3-(Aminomethyl)indole; (1H-Indol-3-yl)-N-methylmethanamine; Delta9-Tetrahydrocannabinolate; Sideretin; 2,4-Dihydroxycinnamoyl-CoA; Ginsenoside C-K; (20S)-Ginsenoside Rh2; Ginsenoside Rh1; Bergamottin; Epoxybergamottin; 6',7'-Dihydroxybergamottin; 3,5-Dehydroshikimate; 5,8-Dihydroxypsoralen; 8-Hydroxybergapten; 6,7,8-Trihydroxycoumarin; Quillaic acid 3-O-beta-D-glucuronide; Quillaic acid 3-O-beta-D-galactosyl-1,2-beta-D-glucuronide; Quillaic acid 3-O-beta-D-xylosyl-1,3-(beta-D-galactosyl-1,2)-beta-D-glucuronide; Quillaic acid 3-O-alpha-L-rhamnosyl-1,3-(beta-D-galactosyl-1,2)-beta-D-glucuronide; Quillaic acid 3-O-beta-D-xylosyl-1,3-(beta-D-galactosyl-1,2)-beta-D-glucuronide-28-O-beta-D-fucoside; Quillaic acid 3-O-alpha-L-rhamnosyl-1,3-(beta-D-galactosyl-1,2)-beta-D-glucuronide-28-O-beta-D-fucoside; Quillaic acid 3-O-beta-D-xylosyl-1,3-(beta-D-galactosyl-1,2)-beta-D-glucuronide-28-O-alpha-L-rhamnosyl-1,2-beta-D-fucoside; Quillaic acid 3-O-alpha-L-rhamnosyl-1,3-(beta-D-galactosyl-1,2)-beta-D-glucuronide-28-O-alpha-L-rhamnosyl-1,2-beta-D-fucoside; Quillaic acid 3-O-beta-D-xylosyl-1,3-(beta-D-galactosyl-1,2)-beta-D-glucuronide-28-O-beta-D-xylosyl-1,4-alpha-L-rhamnosyl-1,2-beta-D-fucoside; Quillaic acid 3-O-alpha-L-rhamnosyl-1,3-(beta-D-galactosyl-1,2)-beta-D-glucuronide-28-O-beta-D-xylosyl-1,4-alpha-L-rhamnosyl-1,2-beta-D-fucoside; Quillaic acid 3-O-beta-D-xylosyl-1,3-(beta-D-galactosyl-1,2)-beta-D-glucuronide-28-O-beta-D-xylosyl-1,3-beta-D-xylosyl-1,4-alpha-L-rhamnosyl-1,2-beta-D-fucoside; Quillaic acid 3-O-alpha-L-rhamnosyl-1,3-(beta-D-galactosyl-1,2)-beta-D-glucuronide-28-O-beta-D-xylosyl-1,3-beta-D-xylosyl-1,4-alpha-L-rhamnosyl-1,2-beta-D-fucoside; Quillaic acid 3-O-beta-D-xylosyl-1,3-(beta-D-galactosyl-1,2)-beta-D-glucuronide-28-O-beta-D-apiosyl-1,3-beta-D-xylosyl-1,4-alpha-L-rhamnosyl-1,2-beta-D-fucoside; Quillaic acid 3-O-alpha-L-rhamnosyl-1,3-(beta-D-galactosyl-1,2)-beta-D-glucuronide-28-O-beta-D-apiosyl-1,3-beta-D-xylosyl-1,4-alpha-L-rhamnosyl-1,2-beta-D-fucoside; Quillaic acid 3-O-beta-D-xylosyl-1,3-(beta-D-galactosyl-1,2)-beta-D-glucuronide 28-O-beta-D-apiosyl-1,3-beta-D-xylosyl-1,4-(beta-D-glucosyl-1,3)-alpha-L-rhamnosyl-1,2-(alpha-L-rhamnosyl-1,3)-4-O-acetyl-beta-D-fucoside

The pathway described above: Biosynthesis of various plant secondary metabolites - Serratia sp. FS14
KEGG pathway serf00999
Class: Metabolism > Biosynthesis of other secondary metabolites

Related pathways
  Glycolysis / Gluconeogenesis; Citrate cycle (TCA cycle); Cysteine and methionine metabolism; Phenylalanine, tyrosine and tryptophan biosynthesis; Terpenoid backbone biosynthesis
